iEB458 (Fxe/biomodels): Pyruvate Metabolism
Organism: an organism or community that the file does not name
4 reactions and 5 genes.

1. acetyl CoA synthetase, EC 6.2.1.1
   Acetate + ATP + Coenzyme A => Acetyl CoA + AMP + Diphosphate  (cytosol)
   Genes: SGL49520

2. Acetaldehyde dehydrogenase
   Acetyl CoA + 2 H + 2 Nicotinamide adenine dinucleotide reduced <=> Coenzyme A + Ethanol + 2 Nicotinamide adenine dinucleotide  (cytosol)
   Genes: SGL29280c

3. phosphotransacetylase, EC 2.3.1.8
   Acetyl CoA + Phosphate <=> Acetyl phosphate + Coenzyme A  (cytosol)
   Genes: SGL36180

4. pyruvate formate lyase, EC 2.3.1.54
   Coenzyme A + Pyruvate => Acetyl CoA + Formate  (cytosol)
   Genes: SGL21060c and SGL21070c

Genes: SGL49520, SGL29280c, SGL21060c, SGL21070c, SGL36180